One subsystem of AGORA2 Staphylococcus aureus M0467, a genome-scale metabolic model of Staphylococcus aureus M0467, version 2.01: 10 reactions and 4 genes.

reaction | equation | compartment | EC | gene rule | PMID
DCMP Deaminase | dCMP + Water + proton <=> dUMP + Ammonium | cytosol | 3.5.4.12 | U15_RS07380 | -
5-Nucleotidase (dUMP) | dUMP + Water => Deoxyuridine + hydrogenphosphate | cytosol | 3.1.3.5, 3.1.3.89 | U15_RS13270 | -
5-Nucleotidase (UMP) | Water + UMP => hydrogenphosphate + Uridine | cytosol | 3.1.3.5 | U15_RS13270 | -
Pyrimidine-Nucleoside Phosphorylase (Uracil) | hydrogenphosphate + Uridine <=> alpha-D-Ribose 1-phosphate + uracil | cytosol | 2.4.2.2, 2.4.2.3 | U15_RS10320 | -
pyrimidine nucleoside phosphorylase cytosine | cytosine + alpha-D-Ribose 1-phosphate <=> Cytidine + hydrogenphosphate | cytosol | 2.4.2.2 | U15_RS10320 | -
Cytidine Deaminase | Cytidine + Water + proton => Ammonium + Uridine | cytosol | 3.5.4.5 | U15_RS07280 | -
5-Nucleotidase (dCMP) | dCMP + Water => Deoxycytidine + hydrogenphosphate | cytosol | 3.1.3.5, 3.1.3.89 | U15_RS13270 | -
Deoxycytidine Deaminase | Deoxycytidine + Water + proton => Deoxyuridine + Ammonium | cytosol | 3.5.4.5 | U15_RS07280 | -
5-Nucleotidase (CMP) | CMP + Water => Cytidine + hydrogenphosphate | cytosol | 3.1.3.5, 3.1.3.91 | U15_RS13270 | -
5-Nucleotidase (dTMP) | dTMP + Water => hydrogenphosphate + Thymidine | cytosol | 3.1.3.35, 3.1.3.5, 3.1.3.89 | U15_RS13270 | -

Genes: U15_RS07280, U15_RS07380, U15_RS13270, U15_RS10320

Subsystem: Pyrimidine catabolism